Path2Models BMID000000142386: Fatty acid biosynthesis
Organism: Serratia sp. AS13
28 reactions and 25 genes.
The model assigns no subsystems; reactions are grouped by the KEGG pathway of their KEGG reaction, so a group may be only a fragment of its pathway. Arrows are two-way because the pipeline did not curate directions.

1. R07764, EC 4.2.1.134
   H2O + (2E)-Octadecenoyl-[acp] <-> 3-Hydroxyoctadecanoyl-[acp]  (intracellular)
   Genes: SerAS13_3969

2. R07763, EC 1.1.1.100
   H(+) + 3-Oxostearoyl-[acp] + NADPH <-> 3-Hydroxyoctadecanoyl-[acp] + NADP(+)  (intracellular)
   Genes: SerAS13_0086 or SerAS13_0559 or SerAS13_0578 or SerAS13_0826 or SerAS13_1383 or SerAS13_1852 or SerAS13_3922 or SerAS13_4542

3. (3R)-3-Hydroxypalmitoyl-[acyl-carrier-protein]:NADP+ oxidoreductase, EC 1.1.1.100, 2.3.1.85, 2.3.1.86
   H(+) + 3-oxopalmitoyl-[acyl-carrier protein] + NADPH <-> (3R)-3-Hydroxypalmitoyl-[acyl-carrier protein] + NADP(+)  (intracellular)
   Genes: SerAS13_0086 or SerAS13_0559 or SerAS13_0578 or SerAS13_0826 or SerAS13_1383 or SerAS13_1852 or SerAS13_3922 or SerAS13_4542

4. (3R)-3-Hydroxypalmitoyl-[acyl-carrier-protein] hydro-lyase, EC 2.3.1.85, 2.3.1.86, 4.2.1.59, 4.2.1.61
   H2O + trans-Hexadec-2-enoyl-[acp] <-> (3R)-3-Hydroxypalmitoyl-[acyl-carrier protein]  (intracellular)
   Genes: SerAS13_1724 or SerAS13_3969

5. (3R)-3-Hydroxytetradecanoyl-[acyl-carrier-protein]:NADP+ oxidoreductase, EC 1.1.1.100, 2.3.1.85, 2.3.1.86
   H(+) + 3-Oxotetradecanoyl-[acp] + NADPH <-> (3R)-3-Hydroxytetradecanoyl-[acyl-carrier protein] + NADP(+)  (intracellular)
   Genes: SerAS13_0086 or SerAS13_0559 or SerAS13_0578 or SerAS13_0826 or SerAS13_1383 or SerAS13_1852 or SerAS13_3922 or SerAS13_4542

6. (3R)-3-Hydroxypalmitoyl-[acyl-carrier-protein] hydro-lyase, EC 2.3.1.85, 2.3.1.86, 4.2.1.59, 4.2.1.61
   H2O + trans-Tetradec-2-enoyl-[acp] <-> (3R)-3-Hydroxytetradecanoyl-[acyl-carrier protein]  (intracellular)
   Genes: SerAS13_1724 or SerAS13_3969

7. (3R)-3-Hydroxydodecanoyl-[acyl-carrier-protein]:NADP+ oxidoreductase, EC 1.1.1.100, 2.3.1.85, 2.3.1.86
   H(+) + 3-Oxododecanoyl-[acp] + NADPH <-> (R)-3-Hydroxydodecanoyl-[acp] + NADP(+)  (intracellular)
   Genes: SerAS13_0086 or SerAS13_0559 or SerAS13_0578 or SerAS13_0826 or SerAS13_1383 or SerAS13_1852 or SerAS13_3922 or SerAS13_4542

8. (3R)-3-Hydroxybutanoyl-[acyl-carrier-protein] hydro-lyase, EC 2.3.1.85, 2.3.1.86, 4.2.1.58, 4.2.1.59, 4.2.1.60, 4.2.1.61
   H2O + trans-Dodec-2-enoyl-[acp] <-> (R)-3-Hydroxydodecanoyl-[acp]  (intracellular)
   Genes: SerAS13_1724 or SerAS13_3969

9. (3R)-3-Hydroxydecanoyl-[acyl-carrier-protein]:NADP+ oxidoreductase, EC 1.1.1.100, 2.3.1.85, 2.3.1.86
   H(+) + 3-Oxodecanoyl-[acp] + NADPH <-> (3R)-3-Hydroxydecanoyl-[acyl-carrier protein] + NADP(+)  (intracellular)
   Genes: SerAS13_0086 or SerAS13_0559 or SerAS13_0578 or SerAS13_0826 or SerAS13_1383 or SerAS13_1852 or SerAS13_3922 or SerAS13_4542

10. (3R)-3-Hydroxybutanoyl-[acyl-carrier-protein] hydro-lyase, EC 2.3.1.85, 2.3.1.86, 4.2.1.58, 4.2.1.59, 4.2.1.60, 4.2.1.61
   H2O + trans-Dec-2-enoyl-[acp] <-> (3R)-3-Hydroxydecanoyl-[acyl-carrier protein]  (intracellular)
   Genes: SerAS13_1724 or SerAS13_3969

11. (3R)-3-Hydroxyoctanoyl-[acyl-carrier-protein]:NADP+ oxidoreductase, EC 1.1.1.100, 2.3.1.85, 2.3.1.86
   H(+) + 3-Oxooctanoyl-[acp] + NADPH <-> (3R)-3-Hydroxyoctanoyl-[acyl-carrier protein] + NADP(+)  (intracellular)
   Genes: SerAS13_0086 or SerAS13_0559 or SerAS13_0578 or SerAS13_0826 or SerAS13_1383 or SerAS13_1852 or SerAS13_3922 or SerAS13_4542

12. (3R)-3-Hydroxybutanoyl-[acyl-carrier-protein] hydro-lyase, EC 2.3.1.85, 2.3.1.86, 4.2.1.58, 4.2.1.59, 4.2.1.61
   H2O + trans-Oct-2-enoyl-[acp] <-> (3R)-3-Hydroxyoctanoyl-[acyl-carrier protein]  (intracellular)
   Genes: SerAS13_1724 or SerAS13_3969

13. (3R)-3-Hydroxyhexanoyl-[acyl-carrier-protein]:NADP+ oxidoreductase, EC 1.1.1.100, 2.3.1.85, 2.3.1.86
   H(+) + 3-Oxohexanoyl-[acp] + NADPH <-> (R)-3-Hydroxyhexanoyl-[acp] + NADP(+)  (intracellular)
   Genes: SerAS13_0086 or SerAS13_0559 or SerAS13_0578 or SerAS13_0826 or SerAS13_1383 or SerAS13_1852 or SerAS13_3922 or SerAS13_4542

14. (3R)-3-Hydroxybutanoyl-[acyl-carrier-protein] hydro-lyase, EC 2.3.1.85, 2.3.1.86, 4.2.1.58, 4.2.1.59
   H2O + trans-Hex-2-enoyl-[acp] <-> (R)-3-Hydroxyhexanoyl-[acp]  (intracellular)
   Genes: SerAS13_1724 or SerAS13_3969

15. (3R)-3-Hydroxybutanoyl-[acyl-carrier protein]:NADP+ oxidoreductase, EC 1.1.1.100, 2.3.1.85, 2.3.1.86
   H(+) + acetoacetyl-[acyl-carrier protein] + NADPH <-> NADP(+) + (3R)-3-Hydroxybutanoyl-[acyl-carrier protein]  (intracellular)
   Genes: SerAS13_0086 or SerAS13_0559 or SerAS13_0578 or SerAS13_0826 or SerAS13_1383 or SerAS13_1852 or SerAS13_3922 or SerAS13_4542

16. (3R)-3-Hydroxybutanoyl-[acyl-carrier-protein] hydro-lyase, EC 4.2.1.58, 4.2.1.59
   H2O + But-2-enoyl-[acyl-carrier protein] <-> (3R)-3-Hydroxybutanoyl-[acyl-carrier protein]  (intracellular)
   Genes: SerAS13_1724 or SerAS13_3969

17. acetyl-CoA:[acyl-carrier-protein] S-acetyltransferase, EC 2.3.1.179, 2.3.1.180, 2.3.1.38, 2.3.1.41, 2.3.1.85, 2.3.1.86
   CoA + acetyl-[acyl-carrier protein] <-> acetyl-CoA(4-) + holo-[acyl-carrier protein]  (intracellular)
   Genes: SerAS13_1850 or SerAS13_2963

18. R07762, EC 2.3.1.179, 2.3.1.199, 2.3.1.41
   CO(2) + 3-Oxostearoyl-[acp] + holo-[acyl-carrier protein] <-> carboxyacetyl-[acyl-carrier protein] + palmitoyl-[acyl-carrier protein]  (intracellular)
   Genes: SerAS13_0827 or SerAS13_1722 or SerAS13_1854 or SerAS13_4047 or SerAS13_0824 or SerAS13_3561

19. Acyl-[acyl-carrier-protein]:malonyl-[acyl-carrier-protein] C-acyltransferase (decarboxylating), EC 2.3.1.179, 2.3.1.180, 2.3.1.41, 2.3.1.85, 2.3.1.86
   acetyl-[acyl-carrier protein] + carboxyacetyl-[acyl-carrier protein] <-> acetoacetyl-[acyl-carrier protein] + CO(2) + holo-[acyl-carrier protein]  (intracellular)
   Genes: SerAS13_1850 or SerAS13_2963 or SerAS13_0824 or SerAS13_3561 or SerAS13_0827 or SerAS13_1722 or SerAS13_1854 or SerAS13_4047

20. Tetradecanoyl-[acyl-carrier protein]:malonyl-[acyl-carrier-protein] C-acyltransferase (decarboxylating), EC 2.3.1.179, 2.3.1.180, 2.3.1.41, 2.3.1.85, 2.3.1.86
   CO(2) + 3-oxopalmitoyl-[acyl-carrier protein] + holo-[acyl-carrier protein] <-> carboxyacetyl-[acyl-carrier protein] + myristoyl-[acyl-carrier protein]  (intracellular)
   Genes: SerAS13_0827 or SerAS13_1722 or SerAS13_1854 or SerAS13_4047 or SerAS13_0824 or SerAS13_3561

21. dodecanoyl-[acyl-carrier-protein]:malonyl-[acyl-carrier-protein] C-acyltransferase (decarboxylating), EC 2.3.1.179, 2.3.1.180, 2.3.1.41, 2.3.1.85, 2.3.1.86
   CO(2) + 3-Oxotetradecanoyl-[acp] + holo-[acyl-carrier protein] <-> carboxyacetyl-[acyl-carrier protein] + a dodecanoyl-[acp]  (intracellular)
   Genes: SerAS13_0827 or SerAS13_1722 or SerAS13_1854 or SerAS13_4047 or SerAS13_0824 or SerAS13_3561

22. Decanoyl-[acyl-carrier protein]:malonyl-[acyl-carrier-protein] C-acyltransferase (decarboxylating), EC 2.3.1.179, 2.3.1.180, 2.3.1.41, 2.3.1.85, 2.3.1.86
   CO(2) + 3-Oxododecanoyl-[acp] + holo-[acyl-carrier protein] <-> decanoyl-[acyl-carrier protein] + carboxyacetyl-[acyl-carrier protein]  (intracellular)
   Genes: SerAS13_0827 or SerAS13_1722 or SerAS13_1854 or SerAS13_4047 or SerAS13_0824 or SerAS13_3561

23. Octanoyl-[acyl-carrier protein]:malonyl-[acyl-carrier-protein] C-acyltransferase (decarboxylating), EC 2.3.1.179, 2.3.1.180, 2.3.1.41, 2.3.1.85, 2.3.1.86
   CO(2) + 3-Oxodecanoyl-[acp] + holo-[acyl-carrier protein] <-> carboxyacetyl-[acyl-carrier protein] + octanoyl-[acyl-carrier protein]  (intracellular)
   Genes: SerAS13_0827 or SerAS13_1722 or SerAS13_1854 or SerAS13_4047 or SerAS13_0824 or SerAS13_3561

24. hexanoyl-[acyl-carrier protein]:malonyl-[acyl-carrier-protein] C-acyltransferase (decarboxylating), EC 2.3.1.179, 2.3.1.180, 2.3.1.41, 2.3.1.85, 2.3.1.86
   CO(2) + 3-Oxooctanoyl-[acp] + holo-[acyl-carrier protein] <-> carboxyacetyl-[acyl-carrier protein] + Hexanoyl-[acp]  (intracellular)
   Genes: SerAS13_0827 or SerAS13_1722 or SerAS13_1854 or SerAS13_4047 or SerAS13_0824 or SerAS13_3561

25. butyryl-[acyl-carrier protein]:malonyl-[acyl-carrier-protein] C-acyltransferase (decarboxylating), EC 2.3.1.179, 2.3.1.180, 2.3.1.41, 2.3.1.85, 2.3.1.86
   CO(2) + 3-Oxohexanoyl-[acp] + holo-[acyl-carrier protein] <-> carboxyacetyl-[acyl-carrier protein] + Butyryl-[acp]  (intracellular)
   Genes: SerAS13_0827 or SerAS13_1722 or SerAS13_1854 or SerAS13_4047 or SerAS13_0824 or SerAS13_3561

26. Malonyl-CoA:[acyl-carrier-protein] S-malonyltransferase, EC 2.3.1.0, 2.3.1.39, 2.3.1.85, 2.3.1.86
   CoA + carboxyacetyl-[acyl-carrier protein] <-> malonyl-CoA(5-) + holo-[acyl-carrier protein]  (intracellular)
   Genes: SerAS13_1851

27. Acetyl-CoA:carbon-dioxide ligase (ADP-forming), EC 6.4.1.2
   H(+) + malonyl-CoA(5-) + ADP + phosphate <-> acetyl-CoA(4-) + ATP + bicarbonate  (intracellular)
   Genes: SerAS13_3532 or SerAS13_3964 or SerAS13_4522 or SerAS13_4523

28. Palmitate:CoA ligase (AMP-forming), EC 6.2.1.12, 6.2.1.3
   diphosphate(3-) + AMP + palmitoyl-CoA <-> palmitate + CoA + ATP  (intracellular)
   Genes: SerAS13_0681 or SerAS13_2854

Genes: SerAS13_3969, SerAS13_0827, SerAS13_1722, SerAS13_1854, SerAS13_4047, SerAS13_0824, SerAS13_3561, SerAS13_0086, SerAS13_0559, SerAS13_0578, SerAS13_0826, SerAS13_1383, SerAS13_1852, SerAS13_3922, SerAS13_4542, SerAS13_1850, SerAS13_2963, SerAS13_1724, SerAS13_1851, SerAS13_0681, SerAS13_2854, SerAS13_3532, SerAS13_3964, SerAS13_4522, SerAS13_4523